Aromatic Compounds Degradation, B Ketoadipate pathway in an organism or community that the file does not name
Subsystem of 709 (emmaatlls/git_repository_emma), a genome-scale metabolic model of an organism or community that the file does not name. It holds 5 reactions and 2 genes.
The model file names no subsystems; reactions are grouped by the subsystem or pathway that their identifiers have in BiGG, VMH, KEGG or MetaCyc, so a group may be only a fragment of its pathway.

1. Dehydroshikimate dehydratase (DHSKDH), EC 4.2.1.118
   3-Dehydroshikimate => 3,4-Dihydroxybenzoate + H2O  (cytosol)

2. Protocatechuate 3 4 dioxygenase (PCADYOX), EC 1.13.11.3
   3,4-Dihydroxybenzoate + O2 => Cis,cis-Butadiene-1,2,4-tricarboxylate + 2 H+  (cytosol)

3. 3 carboxy cis cis muconate cycloisomerase (MUCCY_kt), EC 5.5.1.2
   Cis,cis-Butadiene-1,2,4-tricarboxylate + H+ => 4-Carboxymuconolactone  (cytosol)
   Genes: BFONLB_04965

4. 3-oxoadipate enol-lactone hydrolase (OXOAEL), EC 3.1.1.24
   5-Oxo-4,5-dihydrofuran-2-acetate + H2O => 3-Oxoadipate + H+  (cytosol)
   Genes: BFONLB_02769

5. 3-oxoadipate CoA-transferase (3OADPCOAT), EC 2.8.3.6
   3-Oxoadipate + Succinyl-CoA => 3-Oxoadipyl-CoA + Succinate  (cytosol)